AGORA2 Bacillus cereus BAG2X1 3: Thiamine metabolism
Organism: Bacillus cereus BAG2X1 3
19 reactions and 29 genes.

reaction | equation | compartment | EC | gene rule | PMID
AHMMPS: 4-amino-5-hydroxymethyl-2-methylpyrimidine synthetase | 5-amino-1-(5-phospho-D-ribosyl)imidazole + H2O => 4-Amino-5-hydroxymethyl-2-methylpyrimidine + glycolaldehyde + 0.5 O2 + phosphate | cytosol | - | ICY_RS00670 | -
HMPK1: hydroxymethylpyrimidine kinase (ATP) | 4-Amino-5-hydroxymethyl-2-methylpyrimidine + ATP => 4-Amino-2-methyl-5-phosphomethylpyrimidine + ADP + H+ | cytosol | 2.7.1.49 | ICY_RS19605 | -
PMPK: phosphomethylpyrimidine kinase | 4-Amino-2-methyl-5-phosphomethylpyrimidine + ATP => 2-Methyl-4-amino-5-hydroxymethylpyrimidine diphosphate + ADP | cytosol | 2.7.4.7 | 1053181.3.3907_18.peg or 1053181.3.3987_18.peg | -
TMPPP: thiamine-phosphate diphosphorylase | 2-Methyl-4-amino-5-hydroxymethylpyrimidine diphosphate + 4-Methyl-5-(2-phosphoethyl)-thiazole + H+ => Diphosphate + Thiamin monophosphate | cytosol | 2.5.1.3 | ICY_RS21370 | -
TMPK: thiamine-phosphate kinase | ATP + Thiamin monophosphate => ADP + Thiamine diphosphate | cytosol | 2.7.4.16 | - | -
TDP: Thiamin Pyrophosphatase | H2O + Thiamine diphosphate => H+ + phosphate + Thiamin monophosphate | cytosol | 3.6.1.-, 3.6.1.15 | WP_000815928.1 | -
TMPPP_1: Thiamine-phosphate diphosphorylase | 2-Methyl-4-amino-5-hydroxymethylpyrimidine diphosphate + 4-Methyl-5-[2-(phosphonooxy)ethyl]-1,3-thiazole-2-carboxylate + 2 H+ <=> CO2 + Diphosphate + Thiamin monophosphate | cytosol | - | 1053181.3.4311_5.peg | -
AMPMS2: 4-amino-2-methyl-5-phosphomethylpyrimidine synthetase | 5-amino-1-(5-phospho-D-ribosyl)imidazole + H2O + NAD+ => 4-Amino-2-methyl-5-phosphomethylpyrimidine + 2 Formate + 3 H+ + NADH | cytosol | - | - | -
AMPMS3: 4-amino-2-methyl-5-phosphomethylpyrimidine synthetase | 5-amino-1-(5-phospho-D-ribosyl)imidazole + S-Adenosyl-L-methionine => 4-Amino-2-methyl-5-phosphomethylpyrimidine + carbon monoxide + 5-Deoxyadenosine + Formate + 2 H+ + L-methionine | cytosol | - | 1053181.3.136_16.peg | -
GLYO: Glycine oxidase | Glycine + O2 => Hydrogen peroxide + Iminoglycine | cytosol | 1.4.3.19 | 1053181.3.3991.peg | -
DXYTST: Thiazole synthase | 1-deoxy-D-xylulose 5-phosphate + Iminoglycine + Thiocarboxy-[ThiS protein] <=> 2-[(2R,5Z)-2-Carboxy-4-methylthiazol-5(2H)-ylidene]ethyl phosphate + 2 H2O + H+ + [ThiS protein] | cytosol | - | 1053181.3.3989.peg | -
GLYO1: Glycine oxidase | Glycine + H2O + O2 => glyoxylate + Hydrogen peroxide + Ammonium | cytosol | 1.4.3.19, 1.4.3.3 | ICY_RS19625 or WP_000333294.1 | -
THII: tRNA uracil 4-sulfurtransferase | Adenylyl-[ThiS protein] + S-sulfanylcysteine-[IscS protein] + NADPH <=> AMP + HS-[IscS protein] + NADP+ + Thiocarboxy-[ThiS protein] | cytosol | - | 1053181.3.625_21.peg | -
THMTP: Thiamine-Triphosphatase | H2O + thiamine(1+) triphosphate(4-) => H+ + phosphate + Thiamine diphosphate | cytosol | 3.6.1.28 | WP_000390258.1 | -
THZPSN: thiazole phosphate synthesis | ATP + L-cysteine + 1-deoxy-D-xylulose 5-phosphate + L-tyrosine => 4-Hydroxy-benzyl alcohol + 4-Methyl-5-(2-phosphoethyl)-thiazole + L-alanine + AMP + CO2 + H2O + H+ + Diphosphate | cytosol | - | unknown genes and ICY_RS19615 and (WP_000973785.1 or ICY_RS04270 or ICY_RS04435 or WP_000439898.1 or WP_001020758.1) and ICY_RS19620 and ICY_RS19610 | -
TMDPK: Thiamin Pyrophosphokinase (Ec 2.7.6.2) | ATP + Thiamin => AMP + H+ + Thiamine diphosphate | cytosol | 2.7.6.2 | ICY_RS07100 | -
TMK: thiamine kinase | ATP + Thiamin => ADP + H+ + Thiamin monophosphate | cytosol | 2.7.1.89 | WP_001068605.1 | -
TMN: thiaminase | H2O + Thiamin => 4-Amino-5-hydroxymethyl-2-methylpyrimidine + 4-Methyl-5-(2-hydroxyethyl)-thiazole + H+ | cytosol | 3.5.99.2 | ICY_RS11585 or (ICY_RS06125 or WP_001024107.1) | -
HETZK: hydroxyethylthiazole kinase | 4-Methyl-5-(2-hydroxyethyl)-thiazole + ATP => 4-Methyl-5-(2-phosphoethyl)-thiazole + ADP + H+ | cytosol | 2.7.1.50 | ICY_RS21375 or WP_001057208.1 | -